AGORA2 Acinetobacter baumannii NIPH 24: ROS detoxification
Organism: Acinetobacter baumannii NIPH 24
3 reactions and 10 genes.

1. Superoxide Dismutase, EC 1.15.1.1
   2 proton + 2 superoxide → Hydrogen peroxide + O2  (cytosol)
   Genes: F996_RS11070 or F996_RS06940

2. hydrogen peroxide reductase (thioredoxin), EC 1.11.1.7
   Hydrogen peroxide + Reduced thioredoxin → 2 Water + Oxidized thioredoxin  (cytosol)
   Genes: F996_RS19990 or F996_RS07765

3. Hydrogen-Peroxide:Hydrogen-Peroxide Oxidoreductase Ec:1.11.1.6
   2 Hydrogen peroxide → 2 Water + O2  (cytosol)
   Genes: F996_RS13575 or F996_RS16375 or F996_RS14170 or F996_RS21155 or F996_RS16050 or F996_RS05740